One subsystem of Achromobacter xylosoxidans GCA_036035015.1 (cristalzucsd/Achromobacter_xylosoxidans), a genome-scale metabolic model of Achromobacter xylosoxidans: 8 reactions and 18 genes.
The model file names no subsystems; reactions are grouped by the subsystem or pathway that their identifiers have in BiGG, VMH, KEGG or MetaCyc, so a group may be only a fragment of its pathway.

- NAD+ + H2O + Glycolaldehyde → 2 H+ + Glycolate + NADH in the cytoplasm. Glycolaldehyde dehydrogenase (EC 1.2.1.21), encoded by G_MEC6410183__46__1 or G_MEC6408370__46__1 or G_MEC6408370__46__1 or G_MEC6408370__46__1 or G_MEC6412366__46__1 or G_MEC6413474__46__1 or G_MEC6409334__46__1 or G_MEC6408778__46__1.
- 10-Formyltetrahydrofolate + H2O → H+ + 5,6,7,8-Tetrahydrofolate + Formate in the cytoplasm. Formyltetrahydrofolate deformylase (EC 3.5.1.10), encoded by G_MEC6412939__46__1.
- NAD+ + 5,6,7,8-Tetrahydrofolate + Glycine → Ammonium + 5,10-Methylenetetrahydrofolate + NADH + CO2 in the cytoplasm. Glycine Cleavage System (EC 1.4.4.2, 1.8.1.4, 2.1.2.10), encoded by (G_MEC6412473__46__1 and G_MEC6413178__46__1 and G_MEC6413127__46__1 and G_MEC6411918__46__1 and G_MEC6409215__46__1) or (G_MEC6409432__46__1 and G_MEC6409434__46__1 and G_MEC6409433__46__1).
- NADP+ + 5,10-Methylenetetrahydrofolate ⇌ 5,10-Methenyltetrahydrofolate + NADPH in the cytoplasm. Methylenetetrahydrofolate dehydrogenase (NADP) (EC 1.5.1.5), encoded by G_MEC6413132__46__1.
- H2O + 5,10-Methenyltetrahydrofolate ⇌ 10-Formyltetrahydrofolate + H+ in the cytoplasm. Methenyltetrahydrofolate cyclohydrolase (EC 3.5.4.9, 1.5.1.15), encoded by G_MEC6413132__46__1.
- H2O + 5,10-Methenyltetrahydrofolate → H+ + 5-Formyltetrahydrofolate in the cytoplasm. Tetrahydrofolate aminomethyltransferase (EC 2.1.2.10), encoded by G_MEC6409432__46__1.
- H+ + 5-Formyltetrahydrofolate → H2O + 5,10-Methenyltetrahydrofolate in the cytoplasm. Aminomethyltransferase (EC 2.1.2.10), encoded by G_MEC6409432__46__1 or G_MEC6408983__46__1.
- 2 H+ + 5,10-Methylenetetrahydrofolate + NADH → 5-Methyltetrahydrofolate + NAD+ in the cytoplasm. 5,10-methylenetetrahydrofolate reductase (NADH) (EC 1.5.1.20), encoded by G_MEC6408977__46__1.

Subsystem: Folate Metabolism